Transport in Campylobacter concisus
Subsystem of 199.901 (emmamglass/PATHGENN), a genome-scale metabolic model of Campylobacter concisus. It holds 36 reactions.
The model file names no subsystems; reactions are grouped by the subsystem or pathway that their identifiers have in BiGG, VMH, KEGG or MetaCyc, so a group may be only a fragment of its pathway.

1. Riboflavin permease (rxn05224_c)
   Riboflavin [extracellular] => Riboflavin [cytosol]

2. L-lysine transport via diffusion (extracellular to periplasm) (rxn08856_c)
   L-Lysine [extracellular] => L-Lysine [cytosol]

3. L-leucine transport via diffusion (extracellular to periplasm) (rxn08786_c)
   L-Leucine [extracellular] => L-Leucine [cytosol]

4. Pantothenate transport via diffusion (extracellular to periplasm) (rxn09166_c)
   PAN [extracellular] => PAN [cytosol]

5. Nicotinamide Transport (rxn10867_c)
   Nicotinamide [extracellular] => Nicotinamide [cytosol]

6. Trans-Rxnbwi-115362.Ce.Maizeexp.Val_Val (rxn05245_c)
   L-Valine [extracellular] => L-Valine [cytosol]

7. L-isoleucine transport via diffusion (extracellular to periplasm) (rxn08747_c)
   L-Isoleucine [extracellular] => L-Isoleucine [cytosol]

8. - (rxn32502_c)
   L-Proline [extracellular] + L-Glutamate [extracellular] => L-Glutamate [cytosol] + L-Proline [cytosol]

9. cobalt (Co+2) transport via diffusion (extracellular to periplasm) (rxn08241_c)
   Co2+ [extracellular] => Co2+ [cytosol]

10. Vitamin B6 Transport (Plasma Membrane) (rxn13097_c)
   Pyridoxol [extracellular] => Pyridoxol [cytosol]

11. Folate Transport (Plasma Membrane) (rxn29888_c)
   Folate [extracellular] => Folate [cytosol]

12. L-arginine transport via diffusion (rxn10840_c)
   L-Arginine [extracellular] => L-Arginine [cytosol]

13. tryptophan uptake (rxn05222_c)
   L-Tryptophan [extracellular] => L-Tryptophan [cytosol]

14. manganese transport in via permease (no H+) (rxn08947_c)
   Mn2+ [extracellular] => Mn2+ [cytosol]

15. chloride (Cl-1) transport via diffusion (extracellular to periplasm) (rxn08234_c)
   Cl- [extracellular] => Cl- [cytosol]

16. calcium (Ca+2) transport via diffusion (extracellular to periplasm) (rxn08186_c)
   Ca2+ [extracellular] => Ca2+ [cytosol]

17. L-threonine transport via diffusion (extracellular to periplasm) (rxn09307_c)
   L-Threonine [extracellular] => L-Threonine [cytosol]

18. L-methionine transport via diffusion (extracellular to periplasm) (rxn08920_c)
   L-Methionine [extracellular] => L-Methionine [cytosol]

19. L-tyrosine transport via diffusion (extracellular to periplasm) (rxn09339_c)
   L-Tyrosine [extracellular] => L-Tyrosine [cytosol]

20. magnesium transport in/out via permease (no H+) (rxn05616_c), EC 1.A.35.-.-
   Mg [extracellular] => Mg [cytosol]

21. phosphate transport via diffusion (extracellular to periplasm) (rxn09121_c)
   Phosphate [extracellular] => Phosphate [cytosol]

22. TRANS-RXN0-240.cp (rxn29122_c)
   BIOT [extracellular] => BIOT [cytosol]

23. Potassium uptake (rxn05206_c), EC 1.A.1.-.-
   K+ [extracellular] => K+ [cytosol]

24. L-cysteine transport via diffusion (extracellular to periplasm) (rxn08284_c)
   L-Cysteine [extracellular] => L-Cysteine [cytosol]

25. L-phenylalanine transport via diffusion (extracellular to periplasm) (rxn09118_c)
   L-Phenylalanine [extracellular] => L-Phenylalanine [cytosol]

26. cytosine transport via diffusion (extracellular to periplasm) (rxn08267_c)
   Cytosine [extracellular] => Cytosine [cytosol]

27. Alanine-Sodium Symporter (rxn05215_c)
   L-Alanine [extracellular] + Na+ [extracellular] => L-Alanine [cytosol] + Na+ [cytosol]

28. D-Glucose Transport Via Pep:Pyr Pts (rxn05226_c)
   D-Glucose [extracellular] + Phosphoenolpyruvate [cytosol] => Pyruvate [cytosol] + D-glucose-6-phosphate [cytosol]

29. Aspartate:Na+ symporter (rxn34357_c)
   L-Aspartate [extracellular] + Na+ [extracellular] => L-Aspartate [cytosol] + Na+ [cytosol]

30. L-serine via sodium symport (periplasm) (rxn09247_c)
   L-Serine [extracellular] + Na+ [extracellular] => L-Serine [cytosol] + Na+ [cytosol]

31. Hypoxanthine transport via diffusion (extracellular to periplasm) (rxn08737_c)
   HYXN [extracellular] => HYXN [cytosol]

32. Asparagine/Na+ symporter (rxn34491_c)
   L-Asparagine [extracellular] + Na+ [extracellular] => L-Asparagine [cytosol] + Na+ [cytosol]

33. glycine transport in via sodium symport (periplasm) (rxn08661_c)
   Glycine [extracellular] + Na+ [extracellular] => Glycine [cytosol] + Na+ [cytosol]

34. L-histidine transport via diffusion (extracellular to periplasm) (rxn08721_c)
   L-Histidine [extracellular] => L-Histidine [cytosol]

35. Phosphate Transport In/Out Via Three Na+ Symporter (rxn05313_c), EC 2.A.58.-.-
   Phosphate [extracellular] + 3 Na+ [extracellular] => Phosphate [cytosol] + 3 Na+ [cytosol]

36. Na+ Glutamine symporter (rxn05216_c)
   L-Glutamine [extracellular] + Na+ [extracellular] => L-Glutamine [cytosol] + Na+ [cytosol]